Gut microbiome atlas model msp_0098: genome-scale metabolic model of Parabacteroides gordonii (metagenomic species pangenome msp_0098)
An automatically built model of a metagenomic species pangenome from the Human Gut Microbiome Atlas. It has no gene rules.

The model has 2035 reactions, 1904 metabolites and 0 genes. Metabolites by compartment: cytosol 1744, boundary 154, extracellular 5, extracellularC 1.
The model file names no subsystems; reactions are grouped by the subsystem or pathway that their identifiers have in BiGG, VMH, KEGG or MetaCyc, so a group may be only a fragment of its pathway.

Subsystems (reactions, genes):
- Reactions with no subsystem: 628, 0
- Transport: 168, 0
- Exchange and demand reactions: 145, 0
- Purine metabolism: 83, 0
- Pyrimidine metabolism: 57, 0
- Fatty acid biosynthesis: 47, 0
- Porphyrin and chlorophyll metabolism: 46, 0
- Glycine, serine and threonine metabolism: 27, 0
- Amino sugar and nucleotide sugar metabolism: 26, 0
- Galactose metabolism: 26, 0
- Pentose and glucuronate interconversions: 25, 0
- Arginine and proline metabolism: 24, 0
- Cysteine and methionine metabolism: 21, 0
- Ubiquinone and other terpenoid-quinone biosynthesis: 20, 0
- Pentose phosphate pathway: 20, 0
- Metabolism of xenobiotics by cytochrome P450: 20, 0
- Glycolysis / Gluconeogenesis: 19, 0
- Starch and sucrose metabolism: 19, 0
- Alanine, aspartate and glutamate metabolism: 19, 0
- Phenylalanine, tyrosine and tryptophan biosynthesis: 19, 0
- Nicotinate and nicotinamide metabolism: 18, 0
- Aminoacyl-tRNA biosynthesis: 18, 0
- Glycerophospholipid metabolism: 17, 0
- Terpenoid backbone biosynthesis: 17, 0
- Glyoxylate and dicarboxylate metabolism: 16, 0
- One carbon pool by folate: 16, 0
- Fructose and mannose metabolism: 15, 0
- Pantothenate and CoA biosynthesis: 14, 0
- Folate biosynthesis: 14, 0
- Lysine biosynthesis: 14, 0
- Valine, leucine and isoleucine degradation: 14, 0
- Lipopolysaccharide biosynthesis: 14, 0
- Pyruvate metabolism: 13, 0
- Valine, leucine and isoleucine biosynthesis: 13, 0
- Histidine metabolism: 13, 0
- Citrate cycle (TCA cycle): 12, 0
- Drug metabolism - other enzymes: 12, 0
- Riboflavin metabolism: 11, 0
- Thiamine metabolism: 11, 0
- Glycerolipid metabolism: 11, 0
- Butanoate metabolism: 11, 0
- Propanoate metabolism: 10, 0
- Steroid hormone biosynthesis: 10, 0
- Peptidoglycan biosynthesis: 10, 0
- Methane metabolism: 9, 0
- Vitamin B6 metabolism: 9, 0
- Fatty Acid Degradation: 9, 0
- Streptomycin biosynthesis: 8, 0
- Sphingolipid metabolism: 8, 0
- Primary bile acid biosynthesis: 8, 0
- Benzoate degradation: 7, 0
- Glutathione metabolism: 7, 0
- Phenylpropanoid biosynthesis: 7, 0
- Nitrogen metabolism: 6, 0
- Phenylalanine metabolism: 6, 0
- Tryptophan metabolism: 6, 0
- Tyrosine metabolism: 6, 0
- Lysine degradation: 5, 0
- Phosphonate and phosphinate metabolism: 5, 0
- Biotin metabolism: 5, 0
- Aminobenzoate degradation: 5, 0
- Ether lipid metabolism: 5, 0
- Carotenoid biosynthesis: 5, 0
- Taurine and hypotaurine metabolism: 4, 0
- D-Glutamine and D-glutamate metabolism: 4, 0
- Sulfur metabolism: 4, 0
- Inositol phosphate metabolism: 4, 0
- Ascorbate and aldarate metabolism: 4, 0
- Selenocompound metabolism: 4, 0
- Drug metabolism - cytochrome P450: 4, 0
- beta-Alanine metabolism: 3, 0
- Carbon fixation in photosynthetic organisms: 3, 0
- Retinol metabolism: 3, 0
- Chloroalkane and chloroalkene degradation: 3, 0
- Polyketide sugar unit biosynthesis: 3, 0
- Lipoic acid metabolism: 3, 0
- Nitrotoluene degradation: 3, 0
- D-Alanine metabolism: 2, 0
- Synthesis and degradation of ketone bodies: 2, 0
- L-idonate degradation: 2, 0
- Cyanoamino acid metabolism: 2, 0
- Butirosin and neomycin biosynthesis: 2, 0
- Naphthalene degradation: 2, 0
- Arachidonic acid metabolism: 2, 0
- adenosylcobalamin biosynthesis II (aerobic): 2, 0
- glycine betaine biosynthesis IV (from glycine): 2, 0
- (aminomethyl)phosphonate degradation: 1, 0
- nylon-6 oligomer degradation: 1, 0
- pyruvate fermentation to acetate and lactate I: 1, 0
- superoxide radicals degradation: 1, 0
- glucose and glucose-1-phosphate degradation: 1, 0
- Carbon fixation pathways in prokaryotes: 1, 0
- superpathway of chorismate metabolism: 1, 0
- S-methyl-5-thio-alpha-D-ribose 1-phosphate degradation II: 1, 0
- pentose phosphate pathway (oxidative branch) I: 1, 0
- trehalose biosynthesis I: 1, 0
- sorbitol biosynthesis II: 1, 0
- beta-alanine biosynthesis II: 1, 0
- glycerol degradation V: 1, 0
- choline-O-sulfate degradation: 1, 0
- superpathway of (Kdo)2-lipid A biosynthesis: 1, 0
- succinoglycan biosynthesis: 1, 0
- D-arabinose degradation II: 1, 0
- 4-hydroxyphenylacetate degradation: 1, 0
- sedoheptulose bisphosphate bypass: 1, 0
- L-lysine biosynthesis I: 1, 0
- C5-Branched dibasic acid metabolism: 1, 0
- glycocholate metabolism (bacteria): 1, 0
- phenylmercury acetate degradation: 1, 0
- methylglyoxal degradation VI: 1, 0
- superpathway of seleno-compound metabolism: 1, 0
- Caprolactam degradation: 1, 0
- D-Arginine and D-ornithine metabolism: 1, 0
- lactose degradation II: 1, 0
- Polycyclic aromatic hydrocarbon degradation: 1, 0
- Chlorocyclohexane and chlorobenzene degradation: 1, 0
- poly(ribitol phosphate) wall teichoic acid biosynthesis I (B. subtilis): 1, 0
- acetyl-CoA fermentation to butanoate II: 1, 0
- Biosynthesis of ansamycins: 1, 0
- Biosynthesis of vancomycin group antibiotics: 1, 0
- colanic acid building blocks biosynthesis: 1, 0
- formaldehyde oxidation II (glutathione-dependent): 1, 0
- long-chain fatty acid activation: 1, 0
- N-Glycan biosynthesis: 1, 0
- S-adenosyl-L-methionine cycle I: 1, 0
- Fatty acid elongation: 1, 0
- Glycosphingolipid biosynthesis - ganglio series: 1, 0
- Penicillin and cephalosporin biosynthesis: 1, 0
- UREA CYCLE: 1, 0
- vancomycin resistance I: 1, 0
- Biosynthesis of unsaturated fatty acids: 1, 0
- enterobacterial common antigen biosynthesis: 1, 0
- superpathway of cytosolic glycolysis (plants), pyruvate dehydrogenase and TCA cycle: 1, 0
- superpathway of fatty acid biosynthesis II (plant): 1, 0
- palmitate biosynthesis I (animals and fungi): 1, 0
- superpathway of branched chain amino acid biosynthesis: 1, 0
- spermine and spermidine degradation I: 1, 0
- superpathway of phospholipid biosynthesis I (bacteria): 1, 0
- Flavone and flavonol biosynthesis: 1, 0
- 1,5-anhydrofructose degradation: 1, 0
- Fluorobenzoate degradation: 1, 0
- sulfide oxidation III (persulfide dioxygenase): 1, 0
- ketogluconate metabolism: 1, 0
- ATP biosynthesis: 1, 0
- L-leucine degradation I: 1, 0

Biomass reaction Biomass_Bacteria: 54.613 H2O + 59.98 ATP + 0.001787 NAD + 4.5e-05 NADH + 0.000335 NADPH + 0.000112 NADP + 0.000168 CoA + 0.01128 NH3 + 0.000223 FAD + 0.000223 Pyridoxal phosphate + 0.000223 S-Adenosyl-L-methionine + 0.000279 Acetyl-CoA + 0.2557 L-Glutamate + 0.000223 Heme + 0.003008 Mn2+ + 0.5953 Glycine + 0.003008 Zn2+ + 0.4991 L-Alanine + 0.2091 GTP + 0.3334 L-Lysine + 0.2342 L-Aspartate + 0.000223 GSH + 0.00376 Sulfate + 0.2874 L-Arginine + 0.1298 CTP + 0.2557 L-Glutamine + 0.2097 L-Serine + 0.000223 TPP + 0.003008 Cu2+ + 0.1493 L-Methionine + 0.1401 UTP + 0.004512 Ca2+ + 0.05523 L-Tryptophan + 0.18 L-Phenylalanine + 0.134 L-Tyrosine + 3.1e-05 Malonyl-CoA + 9.8e-05 Succinyl-CoA + 0.08899 L-Cysteine + 0.000223 Tetrahydrofolate + 0.004512 Cl- + 0.4378 L-Leucine + 0.02481 dATP + 0.03327 Putrescine + 0.0921 L-Histidine + 0.000223 5-10-Methylenetetrahydrofolate + 0.2148 L-Proline + 0.2342 L-Asparagine + 0.003008 Co2+ + 0.4119 L-Valine + 0.2465 L-Threonine + 0.000223 10-Formyltetrahydrofolate + 0.000223 Chorismate + 0.000223 Riboflavin + 0.02561 dGTP + 0.007519 Mg + 0.006744 Spermidine + 0.2823 L-Isoleucine + 0.000223 5-Methyltetrahydrofolate + 0.02561 dCTP + 0.02481 TTP + 0.000223 Siroheme + 5.5e-05 Bactoprenyl diphosphate + 0.006767 Fe2+ + 0.006767 fe3 + 0.001345 two linked disacharide tripeptide murein units (uncrosslinked, middle of chain) + 0.000605 two disacharide linked murein units, tripeptide crosslinked tetrapeptide (A2pm->D-ala) (middle of chain) + 0.005381 two linked disacharide tetrapeptide murein units (uncrosslinked, middle of chain) + 0.005448 two disacharide linked murein units, tetrapeptide corsslinked tetrapeptide (A2pm->D-ala) (middle of chain) + 0.000673 three disacharide linked murein units (tetrapeptide crosslinked tetrapeptide (A2pm->D-ala) & tetrapeptide corsslinked tetrapeptide (A2pm->D-ala)) (middle of chain) => 59.81 ADP + 58.8062 Phosphate + 0.7498 PPi + 59.81 H+ + Biomass